One subsystem of AGORA2 Escherichia coli C639 08, a genome-scale metabolic model of Escherichia coli C639 08, version 2.01: 12 reactions and 20 genes.

1. Alanine Racemase, EC 5.1.1.1
   L-alanine <-> D-alanine  (cytosol)
   Genes: 1126911.3.858.peg or 1126911.3.1826.peg

2. D-alanine--D-alanine ligase (EC 6.3.2.4)
   2 D-alanine + ATP -> ADP + D-Alanyl-D-alanine + H+ + phosphate  (cytosol)

3. D-Amino acid dehydrogenase, EC 1.4.99.1
   D-alanine + FAD + H2O -> FADH2 + Ammonium + Pyruvate  (cytosol)
   Genes: ECC63908_RS09180 or WP_001266907.1

4. N-Acetyl-L-Aspartate Amidohydrolase, EC 3.5.1.15
   N-acetyl-L-aspartate(2-) + H2O -> Acetate + L-aspartate  (cytosol)
   Genes: ECC63908_RS24685

5. Argininosuccinate Synthase, EC 6.3.4.5
   L-aspartate + ATP + L-citrulline -> AMP + N(omega)-(L-Arginino)succinate + H+ + Diphosphate  (cytosol)
   Genes: 1126911.3.4586_23.peg

6. Argininosuccinate Lyase, EC 4.3.2.1
   N(omega)-(L-Arginino)succinate <-> L-arginine + Fumarate  (cytosol)
   Genes: 1126911.3.1863_25.peg or 1126911.3.2824_26.peg

7. Asparagine Synthase (Glutamine-Hydrolysing), EC 6.3.5.4
   L-aspartate + ATP + L-glutamine + H2O -> AMP + L-asparagine + L-glutamate + H+ + Diphosphate  (cytosol)
   Genes: 1126911.3.3602_11.peg

8. L Aspartate ammonia ligase ADP forming
   L-aspartate + ATP + Ammonium <-> ADP + L-asparagine + H+ + phosphate  (cytosol)
   Genes: ECC63908_RS19655

9. L-Asparagine Amidohydrolase / Cyanoamino Acid Metabolism / Nitrogen Metabolism Ec:3.5.1.1 Ec:3.5.1.38
   L-asparagine + H2O -> L-aspartate + Ammonium  (cytosol)
   Genes: 1126911.3.2170_15.peg or 1126911.3.4821_16.peg

10. asparagine synthetase, EC 6.3.1.1
   L-aspartate + ATP + Ammonium -> AMP + L-asparagine + H+ + Diphosphate  (cytosol)
   Genes: 1126911.3.578.peg

11. L-aspartase, EC 4.3.1.1
   L-aspartate -> Fumarate + Ammonium  (cytosol)
   Genes: WP_000069437.1 or ECC63908_RS04720 or WP_000086506.1 or ECC63908_RS20295

12. Aspartate Transaminase, EC 2.6.1.1
   2-Oxoglutarate + L-aspartate <-> L-glutamate + Oxaloacetate  (cytosol)
   Genes: 1126911.3.3309.peg or 1126911.3.506.peg or 1126911.3.7.peg

Subsystem: Alanine and aspartate metabolism